One subsystem of Cbuty.tcds.top4.gramPosN.cim8.manual (NoraBeier/cAAMsGEMs_of_SIHUMIx), a genome-scale metabolic model of an organism or community that the file does not name: 15 reactions and 6 genes.
The model file names no subsystems; reactions are grouped by the subsystem or pathway that their identifiers have in BiGG, VMH, KEGG or MetaCyc, so a group may be only a fragment of its pathway.

1. Murein polymerizing transglycosylase
   2 Undecaprenyl-diphospho-N-acetylmuramoyl-(N-acetylglucosamine)-L-ala-D-glu-meso-2,6-diaminopimeloyl-D-ala-D-ala [cytosol] -> 2 H+ [cytosol] + Two linked disacharide pentapeptide murein units (uncrosslinked, middle of chain) [periplasm] + 2 Undecaprenyl diphosphate [cytosol]
   Genes: lcl_CP040626_1_prot_QMW91431_1_2111 or lcl_CP040626_1_prot_QMW91435_1_2115

2. Murein crosslinking transpeptidase 1A:(A2pm->D-ala) (periplasm)
   Two linked disacharide pentapeptide murein units (uncrosslinked, middle of chain) -> D-Alanine + Two disacharide linked murein units, pentapeptide crosslinked tetrapeptide (A2pm->D-ala) (middle of chain)  (periplasm)
   Genes: lcl_CP040626_1_prot_QMW89627_1_221

3. Murein D,D-carboxypeptidase (murein5px4p) (periplasm), EC 3.4.16.4
   H2O + Two disacharide linked murein units, pentapeptide crosslinked tetrapeptide (A2pm->D-ala) (middle of chain) -> D-Alanine + Two disacharide linked murein units, tetrapeptide corsslinked tetrapeptide (A2pm->D-ala) (middle of chain)  (periplasm)
   Genes: lcl_CP040626_1_prot_QMW90253_1_873 or lcl_CP040626_1_prot_QMW90721_1_1358

4. Murein L,D-carboxypeptidase (murein5px4p) (periplasm), EC 3.4.17.13
   H2O + Two disacharide linked murein units, pentapeptide crosslinked tetrapeptide (A2pm->D-ala) (middle of chain) -> D-Alanyl-D-alanine + Two disacharide linked murein units, tripeptide crosslinked tetrapeptide (A2pm->D-ala) (middle of chain)  (periplasm)
   Genes: lcl_CP040626_1_prot_QMW90939_1_1583

5. Murein crosslinking transpeptidase 1B:(A2pm->A2pm) (periplasm)
   Two linked disacharide pentapeptide murein units (uncrosslinked, middle of chain) -> D-Alanyl-D-alanine + Two disacharide linked murein units, pentapeptide corsslinked tripeptide (A2pm->A2pm) (middle of chain)  (periplasm)
   Genes: lcl_CP040626_1_prot_QMW89627_1_221

6. Murein L,D-carboxypeptidase (murein5px3p) (periplasm), EC 3.4.17.13
   H2O + Two disacharide linked murein units, pentapeptide corsslinked tripeptide (A2pm->A2pm) (middle of chain) -> D-Alanyl-D-alanine + Two disacharide linked murein units, tripeptide crosslinked tripeptide (A2pm->A2pm) (middle of chain)  (periplasm)
   Genes: lcl_CP040626_1_prot_QMW90939_1_1583

7. Murein D,D-carboxypeptidase (murein5p5p) (periplasm), EC 3.4.16.4
   H2O + Two linked disacharide pentapeptide murein units (uncrosslinked, middle of chain) -> D-Alanine + Two linked disacharide pentapeptide and tetrapeptide murein units (uncrosslinked, middle of chain)  (periplasm)
   Genes: lcl_CP040626_1_prot_QMW90253_1_873 or lcl_CP040626_1_prot_QMW90721_1_1358

8. Murein D,D-carboxypeptidase (murein5p4p) (periplasm), EC 3.4.16.4
   H2O + Two linked disacharide pentapeptide and tetrapeptide murein units (uncrosslinked, middle of chain) -> D-Alanine + Two linked disacharide tetrapeptide murein units (uncrosslinked, middle of chain)  (periplasm)
   Genes: lcl_CP040626_1_prot_QMW90253_1_873 or lcl_CP040626_1_prot_QMW90721_1_1358

9. Murein L,D-carboxypeptidase (murein4p4p) (periplasm), EC 3.4.17.13
   H2O + Two linked disacharide tetrapeptide murein units (uncrosslinked, middle of chain) -> D-Alanine + Two linked disacharide tetrapeptide and tripeptide murein units (uncrosslinked, middle of chain)  (periplasm)
   Genes: lcl_CP040626_1_prot_QMW90939_1_1583

10. Murein L,D-carboxypeptidase (murein4p3p) (periplasm), EC 3.4.17.13
   H2O + Two linked disacharide tetrapeptide and tripeptide murein units (uncrosslinked, middle of chain) -> D-Alanine + Two linked disacharide tripeptide murein units (uncrosslinked, middle of chain)  (periplasm)
   Genes: lcl_CP040626_1_prot_QMW90939_1_1583

11. Murein L,D-carboxypeptidase (murein5p5p) (periplasm), EC 3.4.17.13
   H2O + Two linked disacharide pentapeptide murein units (uncrosslinked, middle of chain) -> D-Alanyl-D-alanine + Two linked disacharide pentapeptide and tripeptide murein units (uncrosslinked, middle of chain)  (periplasm)
   Genes: lcl_CP040626_1_prot_QMW90939_1_1583

12. Murein D,D-carboxypeptidase (murein5p3p) (periplasm), EC 3.4.16.4
   H2O + Two linked disacharide pentapeptide and tripeptide murein units (uncrosslinked, middle of chain) -> D-Alanine + Two linked disacharide tetrapeptide and tripeptide murein units (uncrosslinked, middle of chain)  (periplasm)
   Genes: lcl_CP040626_1_prot_QMW90253_1_873 or lcl_CP040626_1_prot_QMW90721_1_1358

13. Murein polymerizing transglycosylase 2 (three linked units)
   Two linked disacharide pentapeptide murein units (uncrosslinked, middle of chain) [periplasm] + Undecaprenyl-diphospho-N-acetylmuramoyl-(N-acetylglucosamine)-L-ala-D-glu-meso-2,6-diaminopimeloyl-D-ala-D-ala [cytosol] -> H+ [cytosol] + Three linked disacharide pentapeptide murein units (uncrosslinked, middle of chain) [periplasm] + Undecaprenyl diphosphate [cytosol]
   Genes: lcl_CP040626_1_prot_QMW91431_1_2111

14. Murein crosslinking transpeptidase 1A:(A2pm->D-ala) (periplasm)
   Three linked disacharide pentapeptide murein units (uncrosslinked, middle of chain) -> 2 D-Alanine + Three disacharide linked murein units (pentapeptide crosslinked tetrapeptide (A2pm->D-ala) tetrapeptide corsslinked tetrapeptide (A2pm->D-ala)) (middle of chain)  (periplasm)
   Genes: lcl_CP040626_1_prot_QMW89627_1_221

15. Murein D,D-carboxypeptidase (murein5px4px4p) (periplasm), EC 3.4.16.4
   H2O + Three disacharide linked murein units (pentapeptide crosslinked tetrapeptide (A2pm->D-ala) tetrapeptide corsslinked tetrapeptide (A2pm->D-ala)) (middle of chain) -> D-Alanine + Three disacharide linked murein units (tetrapeptide crosslinked tetrapeptide (A2pm->D-ala) & tetrapeptide corsslinked tetrapeptide (A2pm->D-ala)) (middle of chain)  (periplasm)
   Genes: lcl_CP040626_1_prot_QMW90253_1_873 or lcl_CP040626_1_prot_QMW90721_1_1358

Subsystem: Murein Biosynthesis